One subsystem of 1009464.3 (emmamglass/PATHGENN), a genome-scale metabolic model of Gardnerella vaginalis HMP9231: 14 reactions and 12 genes.
The model file names no subsystems; reactions are grouped by the subsystem or pathway that their identifiers have in BiGG, VMH, KEGG or MetaCyc, so a group may be only a fragment of its pathway.
The model names genes by KEGG entries, such as vei:Veis_0353. These are probably homologs, not this organism's own genes.

reaction | equation | compartment | EC | gene rule | PMID
4-Guanidinobutanamide amidohydrolase | 4-Guanidinobutanamide + H2O -> 4-Guanidinobutanoate + NH3 | cytosol | 3.5.1.4 | vei:Veis_0353 or lagg:B0E33_10030 | -
HPROa | trans-4-Hydroxy-L-proline + NAD <-> 3-Hydroxy-L-1-pyrroline-5-carboxylate + NADH + 2 H+ | cytosol | 1.5.1.2 | gvh:HMPREF9231_0861 | -
L-hydroxyproline dehydrogenase (NADP) | NADP + trans-4-Hydroxy-L-proline <-> NADPH + 2 H+ + 3-Hydroxy-L-1-pyrroline-5-carboxylate | cytosol | 1.5.1.2 | gvh:HMPREF9231_0861 | -
rxn05124 | gamma-L-Glutamylputrescine + H2O + O2 -> gamma-glutamyl-gamma-butyraldehyde + H2O2 + NH3 | cytosol | 1.4.3.-, 1.4.3.M3 | bac:BamMC406_5161 | -
Ornithine Decarboxylase | Ornithine + H+ -> CO2 + Putrescine | cytosol | 4.1.1.17 | nsh:GXM_10276 | -
Acetyl-Coa:Putrescine N-Acetyltransferase | Putrescine + Acetyl-CoA -> N-Acetylputrescine + CoA + H+ | cytosol | 2.3.1.57 | frf:LO80_03075 | -
L-Ornithine Ammonia-Lyase (Cyclizing; L-Proline-Forming) | Ornithine -> L-Proline + NH3 | cytosol | 4.3.1.12 | car:cauri_1343 | -
Proline Racemase | L-Proline -> D-Proline | cytosol | 5.1.1.4 | hdi:HDIA_0807 | -
1-pyrroline-5-carboxylate reductase | NADP + L-Proline <-> 1-Pyrroline-5-carboxylate + NADPH + 2 H+ | cytosol | 1.5.1.2 | gvh:HMPREF9231_0861 | -
1-pyrroline-5-carboxylate reductase | NAD + L-Proline <-> NADH + 2 H+ + 1-Pyrroline-5-carboxylate | cytosol | 1.5.1.2 | gvh:HMPREF9231_0861 | -
L-erythro-4-Hydroxyglutamate:2-oxoglutarate aminotransferase | (2S,4R)-2-amino-4-hydroxypentanedioate + 2-Oxoglutarate <-> (2R)-2-hydroxy-4-oxopentanedioate + L-Glutamate | cytosol | 2.6.1.1, 2.6.1.23 | gvh:HMPREF9231_1230 | -
ATP-L-glutamate 5-phosphotransferase | ATP + L-Glutamate <-> L-Glutamyl 5-phosphate + ADP | cytosol | 2.7.2.11 | gvh:HMPREF9231_1231 | -
Glutamate-5-Semialdehyde Dehydrogenase, Glyoxysome | NADPH + H+ + L-Glutamyl 5-phosphate -> L-Glutamate5-semialdehyde + NADP + Phosphate | cytosol | 1.2.1.41 | gvh:HMPREF9231_0705 | -
Amino-Acid N-Acetyltransferase | Acetyl-CoA + L-Glutamate -> N-Acetyl-L-glutamate + CoA + H+ | cytosol | 2.3.1.1 | cig:E7741_00380 | -

Genes: vei:Veis_0353, lagg:B0E33_10030, gvh:HMPREF9231_1231, hdi:HDIA_0807, frf:LO80_03075, gvh:HMPREF9231_0705, gvh:HMPREF9231_0861, bac:BamMC406_5161, nsh:GXM_10276, car:cauri_1343, gvh:HMPREF9231_1230, cig:E7741_00380

Subsystem: Arginine and proline metabolism